Purine Ribonucleosides Degradation (SMP0645908)

Organism: Escherichia coli O55:H7 str. CB9615
Category: Metabolite Pathway / Metabolic
Propagated by homology from SMP0002088

Description
Purine ribonucleoside degradation leads to the production of alpha-D-ribose-1-phosphate. Xanthosine is transported into the cytosol through a xapB. Once in the cytosol xanthosine interacts with phosphate through a xanthosine phosphorylase resulting in the release of a xanthine and a alpha-D-ribose-1-phosphate. Adenosine is transported through a nupC or a nupG transporter, once inside the cytosol it can either react with a phosphate through a adenosine phosphorylase resultin in the release of a adenine and an alpha-D-ribose-1-phosphate. Adenosine reacts with water and hydrogen ion through a adenosine deaminase resulting in the release of ammonium and inosine. Inosine reacts with phosphate through a inosine phosphorylase resulting in the release of a hypoxanthine and an alpha-D-ribose-1-phosphate. Guanosine reacts with a phosphate through a guanosine phosphorylase resulting in the release of a guanine and a alpha-D-ribose-1-phosphate.

References
PMID 7610040, PMID 9278503, PMID 16738553